nicotine biosynthesis in Bacteroides fragilis YCH46
Subsystem of Generated by homology with MetaCyc database (JunGeng/Microbiota-D3), a genome-scale metabolic model of Bacteroides fragilis YCH46. It holds 3 reactions and 3 genes.

1. L-aspartate oxidase, EC 1.4.3.16
   L-aspartate + oxygen -> hydrogen peroxide + 2-iminosuccinate + H+  (system)
   Genes: YP_097305.1

2. quinolinate synthase, EC 2.5.1.72
   glycerone phosphate + 2-iminosuccinate -> phosphate + quinolinate + 2 H2O  (system)
   Genes: YP_101861.1

3. quinolinate phosphoribosyl transferase (decarboxylating);quinolinate phosphoribosyltransferase (decarboxylating);nicotinate-nucleotide pyrophosphorylase, EC 2.4.2.19
   2 H+ + 5-phospho-alpha-D-ribose 1-diphosphate + quinolinate -> CO2 + beta-nicotinate D-ribonucleotide + diphosphate  (system)
   Genes: YP_098754.1

Genes: YP_097305.1, YP_098754.1, YP_101861.1